# De Novo Triacylglycerol Biosynthesis TG(22:0/20:0/14:1(9Z)) (SMP0019568, PW020443)

Organism: Homo sapiens
Category: Metabolite Pathway / Metabolic

## Summary
A triglyceride (TG, triacylglycerol, TAG, or triacylglyceride) is an ester derived from glycerol and three fatty acids. Triglycerides are the main constituents of body fat in humans and other animals, as well as vegetable fat. They are also present in the blood to enable the bidirectional transference of adipose fat and blood glucose from the liver, and are a major component of human skin oils. (Wikipedia) De novo biosynthesis of triglycerides is also known as the phosphatidic acid pathway, and it is mainly associated with the liver and adipose tissue. All membrane-localized enzymes are coloured dark green in the image. First, dihydroxyacetone phosphate (or glycerone phosphate) from glycolysis is used by the cytosolic enzyme glycerol-3-phosphate dehydrogenase [NAD(+)] to synthesize sn-glycerol 3-phosphate. Second, the mitochondrial outer membrane enzyme glycerol-3-phosphate acyltransferase esterifies an acyl-group to the sn-1 position of sn-glycerol 3-phosphate to form 1-acyl-sn-glycerol 3-phosphate (lysophosphatidic acid or LPA). The next three steps are localized to the endoplasmic reticulum membrane. The enzyme 1-acyl-sn-glycerol-3-phosphate acyltransferase converts LPA into phosphatidic acid (1,2-diacyl-sn-glycerol 3-phosphate) by esterifying an acyl-group to the sn-2 position of the glycerol backbone. Next, magnesium-dependent phosphatidate phosphatase catalyzes the conversion of phosphatidic acid into diacylglycerol. Last, the enzyme diacylglycerol O-acyltransferase synthesizes triacylglycerol from diacylglycerol and a fatty acyl-CoA.

## Reactions
1. NADH + Dihydroxyacetone phosphate + Hydrogen Ion => NAD + Glycerol 3-phosphate; catalyst: Glycerol-3-phosphate dehydrogenase [NAD(+)], cytoplasmic (GPD1)
2. Docosanoyl-CoA + Glycerol 3-phosphate => Coenzyme A + LPA(22:0/0:0); catalyst: Glycerol-3-phosphate acyltransferase 1, mitochondrial (GPAM)
3. Eicosanoyl-CoA + LPA(22:0/0:0) => Coenzyme A + PA(22:0/20:0); catalyst: 1-acyl-sn-glycerol-3-phosphate acyltransferase alpha (AGPAT1)
4. Water + PA(22:0/20:0) => DG(22:0/20:0/0:0) + Phosphate; catalyst: Phosphatidate phosphatase LPIN1 (LPIN1)
5. DG(22:0/20:0/0:0) + Myristoleoyl-CoA => Coenzyme A + TG(22:0/20:0/14:1(9Z)); catalyst: Diacylglycerol O-acyltransferase 1 (DGAT1)

## Linked pathways
Glycolysis via Dihydroxyacetone phosphate

## Proteins
Glycerol-3-phosphate acyltransferase 1, mitochondrial (GPAM, Q9HCL2); Glycerol-3-phosphate dehydrogenase [NAD(+)], cytoplasmic (GPD1, P21695); 1-acyl-sn-glycerol-3-phosphate acyltransferase alpha (AGPAT1, Q99943); Diacylglycerol O-acyltransferase 1 (DGAT1, O75907); Phosphatidate phosphatase LPIN1 (LPIN1, Q14693)

## Metabolites
Coenzyme A; DG(22:0/20:0/0:0); Dihydroxyacetone phosphate; Docosanoyl-CoA; Eicosanoyl-CoA; Glycerol 3-phosphate; Hydrogen Ion; LPA(22:0/0:0); Myristoleoyl-CoA; NAD; NADH; PA(22:0/20:0); Phosphate; TG(22:0/20:0/14:1(9Z)); Water

## References
PMID 18238778, PMID 21873652, PMID 16214399, PMID 8944226, PMID 24549054, PMID 7772607, PMID 14702039, PMID 17974005